1496.3079.PATRIC.KEGGprot.bhi (csbl/cdifficile_diet_interactions): genome-scale metabolic model of an organism or community that the file does not name
File 1496.3079.PATRIC.KEGGprot.bhi.sbml in the GitHub repository csbl/cdifficile_diet_interactions.

The model has 1104 reactions, 1209 metabolites and 1211 genes. Metabolites by compartment: cytosol 1162, extracellular 47.
The model file names no subsystems; reactions are grouped by the subsystem or pathway that their identifiers have in BiGG, VMH, KEGG or MetaCyc, so a group may be only a fragment of its pathway.

Subsystems (reactions, genes):
- Reactions with no subsystem: 105, 183
- Purine metabolism: 72, 84
- Pyrimidine metabolism: 59, 55
- Exchange and demand reactions: 48, 0
- Porphyrin and chlorophyll metabolism: 39, 46
- Transport: 39, 0
- Glycolysis / Gluconeogenesis: 28, 66
- Cysteine and methionine metabolism: 26, 37
- Arginine and proline metabolism: 24, 47
- Fatty acid biosynthesis: 22, 15
- Glycine, serine and threonine metabolism: 20, 30
- Alanine, aspartate and glutamate metabolism: 20, 38
- Fructose and mannose metabolism: 19, 74
- Starch and sucrose metabolism: 17, 37
- Amino sugar and nucleotide sugar metabolism: 17, 25
- Nicotinate and nicotinamide metabolism: 16, 17
- Pentose phosphate pathway: 16, 36
- Methane metabolism: 15, 30
- Phenylalanine, tyrosine and tryptophan biosynthesis: 15, 23
- Ubiquinone and other terpenoid-quinone biosynthesis: 15, 27
- Terpenoid backbone biosynthesis: 14, 14
- Histidine metabolism: 14, 21
- One carbon pool by folate: 14, 7
- Pantothenate and CoA biosynthesis: 14, 13
- Phenylalanine metabolism: 13, 34
- Galactose metabolism: 13, 41
- Glycerophospholipid metabolism: 13, 20
- Valine, leucine and isoleucine biosynthesis: 13, 8
- Folate biosynthesis: 12, 19
- Lysine biosynthesis: 12, 36
- Biosynthesis of unsaturated fatty acids: 11, 5
- Tryptophan metabolism: 10, 11
- Riboflavin metabolism: 10, 16
- Vitamin B6 metabolism: 10, 5
- Pyruvate metabolism: 9, 26
- Glyoxylate and dicarboxylate metabolism: 9, 17
- Thiamine metabolism: 9, 16
- Pentose and glucuronate interconversions: 8, 16
- Fatty Acid Degradation: 8, 17
- Propanoate metabolism: 8, 13
- Drug metabolism - other enzymes: 8, 13
- Glutathione metabolism: 8, 8
- Selenocompound metabolism: 8, 26
- Peptidoglycan biosynthesis: 8, 10
- Glycerolipid metabolism: 7, 14
- Chloroalkane and chloroalkene degradation: 7, 9
- Nitrogen metabolism: 7, 18
- Toluene degradation: 7, 4
- Chlorocyclohexane and chlorobenzene degradation: 7, 4
- Butanoate metabolism: 7, 16
- Valine, leucine and isoleucine degradation: 6, 3
- Streptomycin biosynthesis: 6, 16
- Glucosinolate biosynthesis: 6, 1
- Ascorbate and aldarate metabolism: 5, 15
- Citrate cycle (TCA cycle): 5, 5
- Cyanoamino acid metabolism: 5, 5
- Tyrosine metabolism: 5, 7
- beta-Alanine metabolism: 4, 4
- Benzoate degradation: 4, 9
- Aminobenzoate degradation: 4, 8
- Lysine degradation: 4, 4
- Monoterpenoid biosynthesis: 4, 1
- D-Glutamine and D-glutamate metabolism: 4, 5
- Phenylpropanoid biosynthesis: 4, 4
- D-Arginine and D-ornithine metabolism: 4, 4
- Lipopolysaccharide biosynthesis: 4, 4
- Sulfur metabolism: 4, 5
- D-Alanine metabolism: 3, 6
- Limonene and pinene degradation: 3, 4
- Fluorobenzoate degradation: 3, 3
- Styrene degradation: 3, 6
- Biotin metabolism: 3, 4
- Taurine and hypotaurine metabolism: 3, 5
- Synthesis and degradation of ketone bodies: 3, 2
- Lipoic acid metabolism: 3, 4
- fatty acid beta-oxidation II (peroxisome): 3, 6
- Drug metabolism - cytochrome P450: 3, 2
- Carbon fixation in photosynthetic organisms: 2, 10
- Fatty acid elongation: 2, 5
- Sphingolipid metabolism: 2, 2
- Butirosin and neomycin biosynthesis: 2, 3
- molybdenum cofactor biosynthesis: 2, 8
- dTDP-3-acetamido-alpha-D-fucose biosynthesis: 2, 2
- Phosphonate and phosphinate metabolism: 2, 2
- Naphthalene degradation: 2, 5
- Inositol phosphate metabolism: 2, 3
- Caprolactam degradation: 2, 4
- Carbon fixation pathways in prokaryotes: 2, 2
- Arachidonic acid metabolism: 2, 1
- Tropane, piperidine and pyridine alkaloid biosynthesis: 1, 2
- Ether lipid metabolism: 1, 1
- Biosynthesis of ansamycins: 1, 8
- Steroid hormone biosynthesis: 1, 1
- S-methyl-5'-thioadenosine degradation III: 1, 5
- trehalose degradation I (low osmolarity): 1, 5
- Carotenoid biosynthesis: 1, 1
- Steroid degradation: 1, 1
- pyruvate fermentation to acetate and lactate I: 1, 5
- glycerol degradation V: 1, 3
- Aminoacyl-tRNA biosynthesis: 1, 1
- Biosynthesis of vancomycin group antibiotics: 1, 2
- nylon-6 oligomer degradation: 1, 1
- cyanate degradation: 1, 2
- vancomycin resistance I: 1, 1
- superpathway of (Kdo)2-lipid A biosynthesis: 1, 3
- Biosynthesis of siderophore group nonribosomal peptides: 1, 1
- N-Glycan biosynthesis: 1, 2
- Geraniol degradation: 1, 1
- acetyl-CoA fermentation to butanoate II: 1, 1
- Biosynthesis of 12-, 14- and 16-membered macrolides: 1, 1
- enterobacterial common antigen biosynthesis: 1, 1
- Xylene degradation: 1, 1
- Metabolism of xenobiotics by cytochrome P450: 1, 2
- Retinol metabolism: 1, 2
- superpathway of cytosolic glycolysis (plants), pyruvate dehydrogenase and TCA cycle: 1, 2
- citrate lyase activation: 1, 1
- C5-Branched dibasic acid metabolism: 1, 1
- assimilatory sulfate reduction II: 1, 0
- superpathway of phospholipid biosynthesis I (bacteria): 1, 0
- L-methionine biosynthesis IV (archaea): 1, 0
- L-histidine degradation I: 1, 0
- 4-aminophenol degradation: 1, 0
- poly(ribitol phosphate) wall teichoic acid biosynthesis I (B. subtilis): 1, 0
- ATP biosynthesis: 1, 0
- rubber biosynthesis: 1, 0
- iron reduction and absorption: 1, 0
- oleoresin monoterpene volatiles biosynthesis: 1, 0
- L-lysine biosynthesis I: 1, 0
- mevalonate pathway II (archaea): 1, 0
- nitrate reduction I (denitrification): 1, 0
- 1,3-propanediol biosynthesis (engineered): 1, 0

Biomass reaction Biomass Reaction: 0.4 Protein biosynthesis + 0.15 RNA transcription + 0.05 DNA replication + 0.05 Lipid + 0.2 Cell Wall polymer + 0.2 Cofactor Pool + 20 H2O + 20 ATP => Biomass + 20 ADP + 20 Phosphate